Unassigned in Salmonella enterica subsp enterica serovar Typhimurium str T000240
Subsystem of AGORA2 Salmonella enterica subsp enterica serovar Typhimurium str T000240, a genome-scale metabolic model of Salmonella enterica subsp enterica serovar Typhimurium str T000240, version 2.01. It holds 6 reactions and 22 genes.

1. Oxaloacetate Decarboxylase, EC 1.1.1.38, 1.1.1.40, 4.1.1.-, 4.1.1.3
   H+ + Oxaloacetate => CO2 + Pyruvate  (cytosol)
   Genes: (AX02_RS04055 or AX02_RS21965 or AX02_RS07840) or (AX02_RS21960 or WP_000150421.1 or AX02_RS07845 or AX02_RS04050) or (AX02_RS21955 or AX02_RS04045 or AX02_RS07850)
   KEGG R00219; MetaNetX MNXR102097

2. Propanoate:CoA ligase (AMP-forming) irreversible
   ATP + H+ + Propionate => Propinol adenylate + Diphosphate  (cytosol)
   Genes: AX02_RS02070 or WP_000083882.1

3. Propinol Adenylate:Coa Ligase (AMP-Forming) Ec:6.2.1.17 Ec:6.2.1.1
   Propinol adenylate + CoA <=> AMP + H+ + Propanoyl-CoA  (cytosol)
   Genes: WP_000083882.1 or AX02_RS02070
   MetaNetX MNXR5630

4. ATP:(R)-Glycerate 3-Phosphotransferase Ec:2.7.1.31
   ATP + D-glycerate => 3-Phospho-D-glycerate + ADP + H+  (cytosol)
   Genes: (WP_001520562.1 or WP_000706331.1 or AX02_RS17290 or AX02_RS06565 or WP_000706479.1 or AX02_RS19815) or (AX02_RS11355 or AX02_RS16990 or WP_044815611.1)
   MetaNetX MNXR2756

5. Isocitrate:NADP+ Oxidoreductase (Decarboxylating) Ec:1.1.1.42
   Isocitrate + NADP+ <=> oxalatosuccinate(3-) + H+ + NADPH  (cytosol)
   Genes: AX02_RS10220
   KEGG R01899; MetaNetX MNXR105340

6. Oxalosuccinate:NADP+ Oxidoreductase (Decarboxylating) Ec:1.1.1.42
   oxalatosuccinate(3-) + H+ => 2-Oxoglutarate + CO2  (cytosol)
   Genes: AX02_RS10220
   KEGG R00268; MetaNetX MNXR105305

Genes: AX02_RS04055, AX02_RS21965, AX02_RS07840, AX02_RS21960, WP_000150421.1, AX02_RS07845, AX02_RS04050, AX02_RS21955, AX02_RS04045, AX02_RS07850, AX02_RS10220, WP_000083882.1, AX02_RS02070, WP_001520562.1, WP_000706331.1, AX02_RS17290, AX02_RS06565, WP_000706479.1, AX02_RS19815, AX02_RS11355, AX02_RS16990, WP_044815611.1